CP043179 (sDiegoMart/coralme), a genome-scale metabolic model of an organism or community that the file does not name: subsystems with one or two reactions
The model file names no subsystems; reactions are grouped by the subsystem or pathway that their identifiers have in BiGG, VMH, KEGG or MetaCyc, so a group may be only a fragment of its pathway.

Glycolysis
- ATP + 2 H+ + 2-Dehydro-D-gluconate → ADP + 6-Phospho-2-dehydro-D-gluconate in the cytosol. Dehydrogluconokinase (EC 2.7.1.13, 2.7.1.45), encoded by G_PA14_35340.
- NADPH + 6-Phospho-2-dehydro-D-gluconate ⇌ 2 H+ + NADP+ + 6-Phospho-D-gluconate in the cytosol. Phosphogluconate 2 dehydrogenase (EC 1.1.1.43), encoded by G_PA14_35320.

IMP Biosynthesis
- CO2 + 5-amino-1-(5-phospho-D-ribosyl)imidazole ⇌ H+ + 5-amino-1-(5-phospho-D-ribosyl)imidazole-4-carboxylate in the cytosol. Phosphoribosylaminoimidazole carboxylase (EC 4.1.1.21, 5.4.99.18, 6.3.4.18), encoded by G_PA14_71600 and G_PA14_71620.

Methylglyoxal Metabolism
- H+ + NADPH + Methylglyoxal → NADP+ + Acetol in the cytosol. Aldose reductase (methylglyoxal) (EC 1.1.1.-, 1.1.1.346), encoded by G_PA14_09980 or G_PA14_53850.
- H2O + (R)-S-Lactoylglutathione → H+ + D-Lactate + Reduced glutathione in the cytosol. Hydroxyacylglutathione hydrolase (EC 3.1.2.6), encoded by G_PA14_41080.

beta-Alanine metabolism
- Pyruvate + Beta-Alanine ⇌ Malonate semialdehyde + L-Alanine in the cytosol. B alanine pyruvate aminotransferase (EC 2.6.1.18), encoded by G_PA14_01620.

Sulfur metabolism
- Adenosine 5'-phosphosulfate + Reduced thioredoxin → 2 H+ + AMP + Sulfite + Oxidized thioredoxin in the cytosol. Adenosine 5'-phosphosulfate reductase; (EC 1.8.4.10, 1.8.4.8), encoded by G_PA14_41840 and G_PA14_69200.
- O2 + Reduced FMN + Taurine → H2O + H+ + Sulfite + FMN + Aminoacetaldehyde in the cytosol. FMNH2 dependent monooxygenase (EC 1.14.14.5), encoded by G_PA14_19560.

Glycine, serine and threonine metabolism
- H2O + NAD+ + Betaine aldehyde → 2 H+ + NADH + Glycine betaine in the cytosol. Betaine-aldehyde dehydrogenase (EC 1.2.1.8), encoded by G_PA14_70950.
- H+ + 2-Oxoglutarate + L-2,4-Diaminobutanoate ⇌ L-Glutamate + L-Aspartate 4-semialdehyde in the cytosol. DABAAT (EC 2.6.1.76), encoded by G_PA14_33500.

Transport, ABC system
- ATP [cytosol] + H2O [cytosol] + Choline sulfate [periplasm] → ADP [cytosol] + Phosphate [cytosol] + H+ [cytosol] + Choline sulfate [cytosol]. Choline sulfate ABC transporter, encoded by G_PA14_00340 and G_PA14_00360.
- ATP [cytosol] + H2O [cytosol] + Urea [periplasm] → ADP [cytosol] + Phosphate [cytosol] + H+ [cytosol] + Urea [cytosol]. Urea transport via ABC system (periplasm), encoded by G_PA14_64270 and G_PA14_64280 and G_PA14_64290 and G_PA14_64300 and G_PA14_64310.

Nucleotide Metabolism
- ATP + Ammonium + UTP → ADP + Phosphate + 2 H+ + CTP in the cytosol. CTP synthase  NH3 (EC 6.3.4.2), encoded by G_PA14_17290.

Pyrimidine metabolism
- H2O + H+ + CTP → Ammonium + UTP in the cytosol. DCTP deaminase (EC 3.5.4.13), encoded by G_PA14_19090.

Folate biosynthesis
- Dihydroneopterin → Glycolaldehyde + 2 Amino 4 hydroxy 6 hydroxymethyl 7 8 dihydropteridine in the cytosol. Dihydroneopterin aldolase (EC 4.1.2.25), encoded by G_PA14_07590.
- ATP + L-Glutamate + 5,6,7,8-Tetrahydrofolate ⇌ ADP + Phosphate + H+ + THF-L-glutamate in the cytosol. Tetrahydrofolate:L-glutamate gamma-ligase (ADP-forming) (EC 6.3.2.12, 6.3.2.17), encoded by G_PA14_23880.

Riboflavin metabolism
- 3 H2O + GTP → 2 H+ + Diphosphate + Formate + 2 5 Diamino 6 hydroxy 4 5 phosphoribosylamino pyrimidine in the cytosol. GTP cyclohydrolase II (EC 3.5.4.25), encoded by G_PA14_11510.
- H2O + H+ + 2 5 Diamino 6 hydroxy 4 5 phosphoribosylamino pyrimidine → Ammonium + 5-Amino-6-(5'-phosphoribosylamino)uracil in the cytosol. Diaminohydroxyphosphoribosylaminopyrimidine deaminase (EC 1.1.1.193, 3.5.4.26), encoded by G_PA14_11400.

Fatty Acid Degradation
- ATP + CoA + Tetradecanoate (n-C14:0) → AMP + Diphosphate + Tetradecanoyl-CoA (n-C14:0CoA) in the cytosol. Fatty acid  CoA ligase  tetradecanoate (EC 6.2.1.-, 6.2.1.3), encoded by G_PA14_21370 or G_PA14_21340 or G_PA14_31470 or G_PA14_13110 or G_PA14_43610.

Glycerolipid metabolism
- H2O + NAD+ + D-Glyceraldehyde → 2 H+ + NADH + (R)-Glycerate in the cytosol. D-Glyceraldehyde dehydrogenase (EC 1.2.1.3, 1.2.1.-), encoded by G_PA14_11810 or G_PA14_64740.

Purine metabolism
- H2O + Guanosine → D-Ribose + Guanine in the cytosol. Ribosylpyrimidine nucleosidase (EC 3.2.2.1, 3.2.2.8), encoded by G_PA14_01760.

Glutathione metabolism
- Hydrogen peroxide + 2 Reduced glutathione → 2 H2O + Oxidized glutathione in the cytosol. Glutathione peridoxase (EC 1.11.1.9), encoded by G_PA14_27520 or G_PA14_47550 or G_PA14_53420.

Terpenoid backbone biosynthesis
- Hydroxymethylglutaryl CoA → Acetyl-CoA + Acetoacetate in the cytosol. Hydroxymethylglutaryl-CoA lyase (EC 4.1.3.4), encoded by G_PA14_38490.

Fatty acid synthesis
- 23 H+ + 16 NADPH + 8 Malonyl-CoA + Acetyl-CoA → 7 H2O + 9 CoA + 16 NADP+ + Octadecanoate (n-C18:0) + 8 CO2 in the cytosol. B-ketoacyl synthetase (octadecanoate) (EC 2.3.1.41, 1.1.1.100, 1.3.1.10, 1.3.1.9, 2.3.1.179, 2.3.1.180, 2.3.1.39, 4.2.1.59), encoded by G_PA14_25650 and G_PA14_25690 and G_PA14_25660 and G_PA14_17190.

Fructose and mannose metabolism
- H+ + GTP + D-Mannose 1-phosphate → Diphosphate + GDP-D-mannose in the cytosol. Mannose 1 phosphate guanylyltransferase (EC 2.7.7.13, 5.3.1.8), encoded by G_PA14_18380.
- NAD+ + D-Mannitol ⇌ H+ + NADH + D-Fructose in the cytosol. D-Mannitol:NAD+ 2-oxidoreductase (EC 1.1.1.67), encoded by G_PA14_34360.

Propanoate metabolism
- NAD+ + CoA + (S)-Methylmalonate semialdehyde → NADH + CO2 + Propanoyl-CoA in the cytosol. (S)-Methylmalonate semialdehyde:NAD+ oxidoreductase (CoA-propanoylating) (EC 1.2.1.27, 1.2.1.18), encoded by G_PA14_01600.
- H2O + 1-Aminocyclopropane-1-carboxylate → Ammonium + 2-Oxobutanoate in the cytosol. 1-Aminocyclopropane-1-carboxylate endolyase (deaminating) (EC 3.5.99.7), encoded by G_PA14_24190.

NAD Metabolism
- ATP + H2O + L-Glutamine + Deamino-NAD+ → L-Glutamate + H+ + NAD+ + AMP + Diphosphate in the cytosol. Nicotinate-mononucleotide adenylyltransferase (EC 6.3.5.1, 6.3.1.5), encoded by G_PA14_64980.
- H2O + NMN → Phosphate + N Ribosylnicotinamide in the cytosol. Nicotinamide ribonucleotide phosphohydrolase (EC 3.1.3.-, 3.1.3.5), encoded by G_PA14_17450 or G_PA14_68390.

Biomass and maintenance functions
- ATP + H2O → ADP + Phosphate + H+ in the cytosol. Nucleoside-triphosphatase (ATP) (EC 3.6.1.15, 3.6.1.3, 3.6.1.5, 3.6.1.8, 3.6.3.1, 3.6.3.10, 3.6.3.11, 3.6.3.12, 3.6.3.14, 3.6.3.15, 3.6.3.16, 3.6.3.17, 3.6.3.18, 3.6.3.19, 3.6.3.2, 3.6.3.20, 3.6.3.21, 3.6.3.22, 3.6.3.23, 3.6.3.24, 3.6.3.25, 3.6.3.26, 3.6.3.27, 3.6.3.28, 3.6.3.29, 3.6.3.3, 3.6.3.30, 3.6.3.31, 3.6.3.32, 3.6.3.33, 3.6.3.34, 3.6.3.35, 3.6.3.36, 3.6.3.37, 3.6.3.38, 3.6.3.39, 3.6.3.4, 3.6.3.40, 3.6.3.41, 3.6.3.42, 3.6.3.43, 3.6.3.44, 3.6.3.46, 3.6.3.47, 3.6.3.48, 3.6.3.49, 3.6.3.5, 3.6.3.50, 3.6.3.51, 3.6.3.52, 3.6.3.53, 3.6.3.54, 3.6.3.6, 3.6.3.7, 3.6.3.8, 3.6.3.9, 3.6.4.1, 3.6.4.10, 3.6.4.11, 3.6.4.12, 3.6.4.13, 3.6.4.2, 3.6.4.3, 3.6.4.4, 3.6.4.5, 3.6.4.6, 3.6.4.7, 3.6.4.8, 3.6.4.9, 3.6.1.-), encoded by G_PA14_65420.
- ATP + H2O → ADP + Phosphate + H+ in the cytosol. ATP maintenance requirement (EC 3.6.4.13, 3.6.3.44, 3.6.4.12, 3.6.3.43, 3.6.4.11, 3.6.3.42, 3.6.4.10, 3.6.3.49, 3.6.3.48, 3.6.3.47, 3.6.3.46, 3.6.3.52, 3.6.3.51, 3.6.3.50, 3.6.3.12, 3.6.4.1, 3.6.3.11, 3.6.4.2, 3.6.3.10, 3.6.3.54, 3.6.4.3, 3.6.3.53, 3.6.4.4, 3.6.3.16, 3.6.4.5, 3.6.3.15, 3.6.4.6, 3.6.3.14, 3.6.4.7, 3.6.4.8, 3.6.4.9, 3.6.3.19, 3.6.3.18, 3.6.3.17, 3.6.3.23, 3.6.3.22, 3.6.3.21, 3.6.3.20, 3.6.3.27, 3.6.3.26, 3.6.3.25, 3.6.3.24, 3.6.3.29, 3.6.3.28, 3.6.3.30, 3.6.3.2, 3.6.3.34, 3.6.1.5, 3.6.3.3, 3.6.3.33, 3.6.3.32, 3.6.3.4, 3.6.3.31, 3.6.3.5, 3.6.1.8, 3.6.3.38, 3.6.3.6, 3.6.3.37, 3.6.3.7, 3.6.3.36, 3.6.3.8, 3.6.3.35, 3.6.3.9, 3.6.1.15, 3.6.3.39, 3.6.3.41, 3.6.3.40, 3.6.1.3, 3.6.3.1), no gene assigned.

Nitrite metabolism
- Reduced thioredoxin + Nitrate → H2O + Oxidized thioredoxin + Nitrite in the cytosol. NTRARz (EC 1.11.1.15), encoded by G_PA14_18690.

Amino Acid Metabolism
- L-Glutamate + N2-Acetyl-L-ornithine ⇌ N-Acetyl-L-glutamate + Ornithine in the cytosol. Ornithine transacetylase (EC 2.3.1.35, 2.3.1.1), encoded by G_PA14_57210.

Gluconeogenesis
- CoA + S-Acetyldihydrolipoamide ⇌ Acetyl-CoA + Dihydrolipoamide in the cytosol. Pyruvate dehydrogenase (dihydrolipoamide) reversible (EC 2.3.1.12, 2.3.1.168), encoded by G_PA14_66310.

Respiration
- ATP + Diphosphate → ADP + Inorganic triphosphate in the cytosol. PPK2r (EC 2.7.4.1), encoded by G_PA14_19410 or G_PA14_69230.
- ATP + Phosphate → ADP + Diphosphate in the cytosol. PPKr (EC 2.7.4.1), encoded by G_PA14_69230.

Vitamin B6 metabolism
- O2 + Pyridoxine → Hydrogen peroxide + Pyridoxal in the cytosol. Pyridoxine oxidase (EC 1.1.3.12, 1.4.3.5), encoded by G_PA14_50800.

Pyridoxine Metabolism
- 2 Hydrogen peroxide + Pyridoxamine → 2 H2O + Ammonium + 0.5 O2 + Pyridoxal in the cytosol. Pyridoxal oxidase (EC 1.4.3.5), encoded by G_PA14_50800.

Nucleotides
- ATP + H+ + Sulfate → Diphosphate + Adenosine 5'-phosphosulfate in the cytosol. Sulfate adenylyltransferase (EC 2.7.7.4, 2.7.1.25), encoded by G_PA14_57710 and G_PA14_57720.

Glycine, serine, alanine, and threonine metabolism
- L-Threonine → Acetaldehyde + Glycine in the cytosol. THRAi (EC 4.1.2.5), encoded by G_PA14_52610 or G_PA14_71440.

UREA CYCLE
- H2O + 2 H+ + Urea → 2 Ammonium + CO2 in the cytosol. Urease (EC 3.5.1.5), encoded by G_PA14_64350 and G_PA14_64370 and G_PA14_64390 and G_PA14_64335 and G_PA14_64650 and G_PA14_64660 and G_PA14_64670 and G_PA14_64680.

Benzoate degradation
- CoA + 3-Oxoadipyl-CoA → Succinyl-CoA + Acetyl-CoA in the cytosol. 3-oxoadipyl-CoA thiolase (EC 2.3.1.16, 2.3.1.174), encoded by G_PA14_02790.

superoxide radicals degradation
- 2 H+ + 2 Superoxide anion → O2 + Hydrogen peroxide in the periplasm. Superoxide dismutase (EC 1.15.1.1), encoded by G_PA14_56780 or G_PA14_58000.

Cofactor biosynthesis: Vitamin B12
- H+ + Precorrin 8 → Hydrogenobyrinate in the cytosol. Precorrin-8X methylmutase (EC 5.4.99.61, 5.4.99.60), encoded by G_PA14_26500.
- H2O + S-Adenosyl-L-methionine + Precorrin 5 → H+ + S-Adenosyl-L-homocysteine + Acetate + Precorrin 6A in the cytosol. Precorrin 5 <=> Precorrin 6X (EC 2.1.1.152), no gene assigned.

Sulfite metabolism
- Thiosulfate + HCN → H+ + Sulfite + Thiocyanate in the cytosol. Cyanide sulfurtransferase (EC 2.8.1.1, 2.8.1.2), encoded by G_PA14_07690 or G_PA14_65480 or G_PA14_47500.

Alginate biosynthesis
- H2O + 2 NAD+ + GDP-D-mannose → 3 H+ + 2 NADH + GDP D mannuronate in the cytosol. GDP mannose 6 dehydrogenase (EC 1.1.1.132), encoded by G_PA14_18580.

ROS Detoxification
- 2 Hydrogen peroxide → 2 H2O + O2 in the cytosol. Catalase (EC 1.11.1.21, 1.11.1.6), encoded by G_PA14_09150 or G_PA14_61040 or G_PA14_36810.

Inositol Metabolism
- NAD+ + CoA + Malonate semialdehyde → NADH + CO2 + Acetyl-CoA in the cytosol. Methylmalonate-semialdehyde dehydrogenase (malonic semialdehyde) (EC 1.2.1.-, 1.2.1.18, 1.2.1.27), encoded by G_PA14_01600.

Vitamin B12 and protoheme metabolism
- GTP + Adenosyl-cobinamide phosphate → H+ + Diphosphate + Adenosine-GDP-cobinamide in the cytosol. ACBIPGT_2 (EC 2.7.1.156, 2.7.7.62), encoded by G_PA14_47680.

ubiquinol-9 biosynthesis (prokaryotic)
- H+ + Nonaprenyl-4-hydroxybenzoate ⇌ CO2 + 2-nonaprenylphenol in the cytosol. Phenylacrylic acid decarboxylase (EC 4.1.1.98), encoded by G_PA14_69150 and G_PA14_11860.

Synthesis and degradation of ketone bodies
- NAD+ + (R)-3-Hydroxybutanoate ⇌ H+ + NADH + Acetoacetate in the cytosol. (R)-3-Hydroxybutanoate:NAD+ oxidoreductase (EC 1.1.1.30), encoded by G_PA14_38590.

C5-Branched dibasic acid metabolism
- Succinyl-CoA + Itaconate ⇌ Succinate + Itaconyl-CoA in the cytosol. Succinyl-CoA:citramalate CoA-transferase (EC 2.8.3.-, 2.8.3.22), encoded by G_PA14_52870.
- L-Citramalyl-CoA ⇌ Pyruvate + Acetyl-CoA in the cytosol. (3S)-Citramalyl-CoA pyruvate-lyase (EC 4.1.3.25), encoded by G_PA14_52850.

Biosynthesis of siderophore group nonribosomal peptides
- Isochorismate → Pyruvate + salicylate in the cytosol. rxn04454 (EC 4.2.99.21), encoded by G_PA14_09220.

2-deoxy-D-glucose 6-phosphate degradation
- NAD+ + 2-Deoxy-D-gluconate ⇌ H+ + NADH + 3-Dehydro-2-deoxy-D-gluconate in the cytosol. 2-deoxy-D-gluconate 3-dehydrogenase (EC 1.1.1.125), encoded by G_PA14_20270.

Alternate Carbon, Butanediol Metabolism
- NAD+ + CoA + R Acetoin → H+ + NADH + Acetyl-CoA + Acetaldehyde in the cytosol. Acetoin dehydrogenase (EC 1.2.4.1, 2.3.1.12), encoded by G_PA14_10260 and G_PA14_10250 and G_PA14_10240 and G_PA14_10270.

Glyoxylate and dicarboxylate metabolism
- O2 + Glycolate → Hydrogen peroxide + Glyoxylate in the cytosol. Glycolate oxidase (EC 1.1.3.15), encoded by G_PA14_70690 and G_PA14_70680 and G_PA14_70670.

Selenocompound metabolism
- ATP + H2O + Selenide ⇌ Phosphate + AMP + Selenophosphate in the cytosol. ATP:selenide, water phosphotransferase (EC 2.7.9.3), encoded by G_PA14_43280.

aminophosphonate metabolism
- Pyruvate + 2-Aminoethylphosphonate → L-Alanine + Phosphonoacetaldehyde in the cytosol. 2 aminoethylphosphonate pyruvate transaminase (EC 2.6.1.37), encoded by G_PA14_47300.
- H2O + Phosphonoacetaldehyde → Phosphate + Acetaldehyde in the cytosol. Phosphonoacetaldehyde hydrolase (EC 3.11.1.1), encoded by G_PA14_47280.

Energy Production and Conversion
- 4 H+ + Pyruvate + Thiamine diphosphate → CO2 + Hydroxy ethyl Thiamin diphosphate in the cytosol. Acetolactate synthase (EC 2.2.1.6, 1.2.4.1), encoded by G_PA14_66290.

Transport, periplasmatic
- Thiamin monophosphate [extracellular space] ⇌ Thiamin monophosphate [cytosol]. THMMPtex, no gene assigned.

Nicotinate and nicotinamide metabolism
- ATP + H+ + NMN ⇌ NAD+ + Diphosphate in the cytosol. NMNATr (EC 2.7.7.18), encoded by G_PA14_12020.

Cell Envelope Biosynthesis, O antigen Biosynthesis
- UDP-N-acetyl-D-glucosamine → H2O + UDP 2 acetamido 2 6 dideoxy D xylo 4 hexulose in the cytosol. UDP D GlcNAc 4 6 dehydratase, encoded by G_PA14_23470.

Cell Envelope Biosynthesis, Lipid A Biosynthesis
- (R)-3-Hydroxydecanoyl-[acyl-carrier protein] + UDP-N-acetyl-D-glucosamine ⇌ Acyl carrier protein + PA_u3aga in the cytosol. UDP N acetylglucosamine acyltransferase  hydroxydecanoyl (EC 2.3.1.129), encoded by G_PA14_25670 and G_PA14_17210.

Heavy Metal Tolerance
- H+ [periplasm] + Arsenite [cytosol] → H+ [cytosol] + Arsenite [periplasm]. Arsenite transporter via proton antiport  periplasm, encoded by G_PA14_35110.

Aromatic Compounds Degradation, Homogentisate pathway
- O2 + L-Phenylalanine + Tetrahydromonapterin → H2O + L-Tyrosine + Dihydromonapterin in the cytosol. L Phenylalanine tetrahydrobiopterinoxygen oxidoreductase  Tetrahydromonapterin (EC 1.14.16.1, 4.2.1.96), encoded by G_PA14_52990 and G_PA14_53000.

Starch and sucrose metabolism
- H2O + CELB → 2 D-Glucose in the cytosol. 1,4-beta-D-Glucan glucohydrolase (EC 3.2.1.21), encoded by G_PA14_42230.

Redox Metabolism
- H2O + NAD+ + Formaldehyde → 2 H+ + NADH + Formate in the cytosol. Aldehyde dehydrogenase  formaldehyde  NAD (EC 1.2.1.46), encoded by G_PA14_71560 or G_PA14_36660.

Amino sugar and nucleotide sugar metabolism
- UDP-N-acetyl-D-glucosamine ⇌ UDP-N-acetyl-D-galactosamine in the cytosol. UDP-N-acetyl-D-glucosamine 4-epimerase (EC 5.1.3.2, 5.1.3.7), encoded by G_PA14_23470.

Vitamins & Cofactor Biosynthesis
- H2O + Acyl carrier protein → H+ + Pantetheine 4'-phosphate + Apoprotein in the cytosol. [acyl-carrier-protein] phosphodiesterase (EC 3.1.4.14), encoded by G_PA14_56600.

Aromatic Compounds Degradation, Toluene Pathway
- O2 + H+ + NADH + Toluene → H2O + NAD+ + Benzyl alcohol in the cytosol. Toluene monooxygenase  pWW0 (EC 1.14.13, 1.14.13.), encoded by pWW0_130 and pWW0_129.